# Biosynthesis of nucleotide sugars - Chondrus crispus (carragheen)
KEGG pathway ccp01250
Organism: Chondrus crispus (carragheen) (Eukaryotes > Plants > Red algae > Florideophyceae)
Genes are placed on KEGG's reference pathway by orthology. The organism may not use every step.
Only part of this genome's gene assignments is listed here.
Class: Pathway map

## UDP-Glc biosynthesis, Glc => UDP-Glc (module M00549, complete in this genome)
(1) alpha-D-Glucose => alpha-D-Glucose 6-phosphate. ATP + alpha-D-Glucose <=> ADP + alpha-D-Glucose 6-phosphate (R01786, EC 2.7.1.2). Catalysed by glucokinase: CHC_T00001373001.
(2) alpha-D-Glucose 6-phosphate => D-Glucose 1-phosphate. D-Glucose 1-phosphate <=> alpha-D-Glucose 6-phosphate (R00959, EC 5.4.2.2). Catalysed by phosphoglucomutase: CHC_T00002564001, CHC_T00008779001; phosphoglucomutase / phosphopentomutase: CHC_T00005896001.
(3) D-Glucose 1-phosphate => UDP-glucose. UTP + D-Glucose 1-phosphate <=> Diphosphate + UDP-glucose (R00289, EC 2.7.7.9). Catalysed by UTP--glucose-1-phosphate uridylyltransferase: CHC_T00009281001.

## GDP-Man biosynthesis, Fru-6P => GDP-Man (module M01000, complete in this genome)
(1) D-Fructose 6-phosphate <=> D-Mannose 6-phosphate. D-Mannose 6-phosphate <=> D-Fructose 6-phosphate (R00772, EC 5.3.1.8). Catalysed by mannose-6-phosphate isomerase: CHC_T00005574001.
(2) D-Mannose 6-phosphate <=> D-Mannose 1-phosphate (R01818, EC 5.4.2.8). Catalysed by phosphomannomutase: CHC_T00009219001.
(3) D-Mannose 1-phosphate => GDP-mannose. GTP + D-Mannose 1-phosphate <=> Diphosphate + GDP-mannose (R00885, EC 2.7.7.13). Catalysed by mannose-1-phosphate guanylyltransferase: CHC_T00009182001.

## UDP-GlcA/GalA biosynthesis, UDP-Glc => UDP-GlcA => UDP-GalA (module M00999, complete in this genome)
(1) UDP-glucose => UDP-glucuronate. UDP-glucose + H2O + 2 NAD+ <=> UDP-glucuronate + 2 NADH + 2 H+ (R00286, EC 1.1.1.22). Catalysed by UDPglucose 6-dehydrogenase: CHC_T00008869001.
(2) UDP-glucuronate <=> UDP-D-galacturonate (R01385, EC 5.1.3.6). Catalysed by UDP-glucuronate 4-epimerase: CHC_T00000999001.

## UDP-GlcNAc biosynthesis, eukaryotes, Fru-6P => UDP-GlcNAc (module M00892, partly present)
(1) D-Fructose 6-phosphate => D-Glucosamine 6-phosphate. L-Glutamine + D-Fructose 6-phosphate <=> L-Glutamate + D-Glucosamine 6-phosphate (R00768, EC 2.6.1.16). Catalysed by glutamine---fructose-6-phosphate transaminase (isomerizing): CHC_T00000154001.
(2) D-Glucosamine 6-phosphate => N-Acetyl-D-glucosamine 6-phosphate. Acetyl-CoA + D-Glucosamine 6-phosphate <=> CoA + N-Acetyl-D-glucosamine 6-phosphate (R02058, EC 2.3.1.4). Catalysed by glucosamine-phosphate N-acetyltransferase: CHC_T00003842001.
(3) N-Acetyl-D-glucosamine 6-phosphate <=> N-Acetyl-alpha-D-glucosamine 1-phosphate (R08193, EC 5.4.2.3). Catalysed by phosphoacetylglucosamine mutase: CHC_T00001867001.
(4) N-Acetyl-alpha-D-glucosamine 1-phosphate => UDP-N-acetyl-alpha-D-glucosamine. Reaction R00416.

## Further reactions
- UDP-glucuronate => UDP-D-xylose. UDP-glucuronate <=> UDP-D-xylose + CO2 (R01384, EC 4.1.1.35). Catalysed by UDP-glucuronate decarboxylase: CHC_T00008912001, CHC_T00008950001.
- UDP-glucose => UDP-4-dehydro-6-deoxy-D-glucose. UDP-glucose <=> UDP-4-dehydro-6-deoxy-D-glucose + H2O (R00293, EC 4.2.1.76). Catalysed by UDP-glucose 4,6-dehydratase: CHC_T00009237001.
- D-Glucuronate => D-Glucuronate 1-phosphate. ATP + D-Glucuronate <=> ADP + D-Glucuronate 1-phosphate (R01476, EC 2.7.1.43). Catalysed by glucuronokinase: CHC_T00000045001.
- alpha-D-Galactose => alpha-D-Galactose 1-phosphate. ATP + alpha-D-Galactose <=> ADP + alpha-D-Galactose 1-phosphate (R01092, EC 2.7.1.6). Catalysed by galactokinase: CHC_T00006831001.
- UDP-glucose <=> UDP-alpha-D-galactose (R00291, EC 5.1.3.2). Catalysed by UDP-glucose 4-epimerase: CHC_T00002686001, CHC_T00009498001.
- GDP-mannose <=> GDP-L-galactose (R00889, EC 5.1.3.18). Catalysed by GDP-D-mannose 3', 5'-epimerase: CHC_T00009453001.
- GDP-mannose <=> GDP-L-gulose (R07672, EC 5.1.3.18). Catalysed by GDP-D-mannose 3', 5'-epimerase: CHC_T00009453001.
- alpha-D-Glucose 6-phosphate <=> D-Fructose 6-phosphate (R13199, EC 5.3.1.9). Catalysed by glucose-6-phosphate isomerase: CHC_T00008268001, CHC_T00009370001.
- UDP-glucose => UDP-6-sulfoquinovose. UDP-glucose + Sulfite <=> UDP-6-sulfoquinovose + H2O (R05775, EC 3.13.1.1). Catalysed by UDP-sulfoquinovose synthase: CHC_T00009188001.
- N-Acetyl-D-galactosamine => N-Acetyl-alpha-D-galactosamine 1-phosphate. N-Acetyl-D-galactosamine + ATP <=> N-Acetyl-alpha-D-galactosamine 1-phosphate + ADP (R08967, EC 2.7.1.157). Catalysed by N-acetylgalactosamine kinase: CHC_T00007304001.

## Modules complete in this genome
- UDP-Glc biosynthesis, Glc => UDP-Glc (M00549)
- UDP-GlcA/GalA biosynthesis, UDP-Glc => UDP-GlcA => UDP-GalA (M00999)
- GDP-Man biosynthesis, Fru-6P => GDP-Man (M01000)
